Methylglyoxal Metabolism in Rhizobium rhizosphaerae MH17
Subsystem of EMBL GEMs Rhizobium rhizosphaerae MH17, a genome-scale metabolic model of Rhizobium rhizosphaerae MH17. It holds 5 reactions and 8 genes.
The model file names no subsystems; reactions are grouped by the subsystem or pathway that their identifiers have in BiGG, VMH, KEGG or MetaCyc, so a group may be only a fragment of its pathway.

reaction | equation | compartment | EC | gene rule | PMID
Methylglyoxal synthase | Dihydroxyacetone phosphate => Methylglyoxal + Phosphate | cytosol | 4.2.3.3 | WP_075635450.1 or WP_075637202.1 (can also be spontaneous) | -
Aldose reductase (methylglyoxal) | H+ + Methylglyoxal + NADPH => Acetol + NADP+ | cytosol | 1.1.1.- | WP_075633050.1 or WP_075636939.1 or WP_075637256.1 | -
L-Lactaldehyde:NADP+ 1-oxidoreductase | H+ + Methylglyoxal + NADPH => L-Lactaldehyde + NADP+ | cytosol | 1.2.1.49 | WP_078057988.1 | -
Lactoylglutathione lyase | Reduced glutathione + Methylglyoxal => (R)-S-Lactoylglutathione | cytosol | 4.4.1.5 | WP_075634785.1 | -
Hydroxyacylglutathione hydrolase | H2O + (R)-S-Lactoylglutathione => Reduced glutathione + H+ + D-Lactate | cytosol | 3.1.2.6 | WP_075635066.1 | -

Genes: WP_075633050.1, WP_075636939.1, WP_075637256.1, WP_075635066.1, WP_078057988.1, WP_075634785.1, WP_075635450.1, WP_075637202.1